Ether lipid metabolism - Klebsiella michiganensis RC10
KEGG pathway kmi00565
Organism: Klebsiella michiganensis RC10 (Prokaryotes > Bacteria > Enterobacteria > Klebsiella)
Derived from the reference map by orthology, which does not show that the pathway is active here.
Class: Metabolism > Lipid metabolism

Reactions:
- O-1-Alk-1-enyl-2-acyl-sn-glycero-3-phosphoethanolamine => 1-(1-Alkenyl)-sn-glycero-3-phosphoethanolamine. O-1-Alk-1-enyl-2-acyl-sn-glycero-3-phosphoethanolamine + H2O <=> 1-(1-Alkenyl)-sn-glycero-3-phosphoethanolamine + Carboxylate (R07379, EC 3.1.1.4). Catalysed by phospholipase A1/A2: VW41_17805.
- 1-Radyl-2-acyl-sn-glycero-3-phosphocholine => 1-Organyl-2-lyso-sn-glycero-3-phosphocholine. 1-Radyl-2-acyl-sn-glycero-3-phosphocholine + H2O <=> 1-Organyl-2-lyso-sn-glycero-3-phosphocholine + Carboxylate (R07387, EC 3.1.1.4). Catalysed by phospholipase A1/A2: VW41_17805.
